Oxidative phosphorylation - Lactococcus lactis subsp. cremoris UC509.9
KEGG pathway lli00190
Organism: Lactococcus lactis subsp. cremoris UC509.9 (Prokaryotes > Bacteria > Bacilli > Lactococcus)
The steps and any description are KEGG's general ones. This genome's genes are matched to them by orthology.
Class: Metabolism > Energy metabolism

[Genes]
  noxB (uc509_0843): NADH dehydrogenase [K03885; EC 1.6.5.9]
  noxB (uc509_0844): NADH dehydrogenase [K03885; EC 1.6.5.9]
  cydA (uc509_0701): cytochrome bd-I ubiquinol oxidase subunit I [K00425; EC 7.1.1.7]
  cydB (uc509_0702): Cytochrome d ubiquinol oxidase subunit II [K00426; EC 7.1.1.7]
  atpA (uc509_1716): ATP synthase F1, alpha subunit [K02111; EC 7.1.2.2, 7.2.2.1]
  atpD (uc509_1714): ATP synthase F1, beta subunit [K02112; EC 7.1.2.2, 7.2.2.1]
  atpG (uc509_1715): F0F1 ATP synthase subunit gamma [K02115]
  atpH (uc509_1717): F0F1 ATP synthase subunit delta [K02113]
  atpC (uc509_1713): ATP synthase F1, epsilon subunit [K02114]
  atpB (uc509_1719): F0F1 ATP synthase subunit A [K02108]
  atpF (uc509_1718): F0F1 ATP synthase subunit B [K02109]
  atpE (uc509_1720): F0F1 ATP synthase subunit C [K02110]
  uc509_0612: Inorganic pyrophosphatase [K01507; EC 3.6.1.1]
  ppa (uc509_1767): Manganese-dependent inorganic pyrophosphatase [K15986; EC 3.6.1.1]

[Modules complete in this genome]
  F-type ATPase, prokaryotes and chloroplasts (M00157)
